One subsystem of SRR9205943.asm1 (Gibbons-Lab/2021_microbiome_course_data), a genome-scale metabolic model of an organism or community that the file does not name: 3 reactions and 3 genes.
The model file names no subsystems; reactions are grouped by the subsystem or pathway that their identifiers have in BiGG, VMH, KEGG or MetaCyc, so a group may be only a fragment of its pathway.

reaction | equation | compartment | EC | gene rule | PMID
Myo Inositol 1 phosphate synthase | D-Glucose 6-phosphate => 1D-myo-Inositol 1-phosphate | cytosol | 5.5.1.4 | k141_538_4 or k141_711_7 | -
1D-myo-inositol-3-phosphate lyase (isomerizing) | D-Glucose 6-phosphate <=> 1D-myo-Inositol 3-phosphate | cytosol | 5.5.1.4 | k141_538_4 | -
1D-myo-Inositol 3-phosphate phosphohydrolase | H2O + 1D-myo-Inositol 3-phosphate => Myo-Inositol + Phosphate | cytosol | 3.1.3.25 | k141_746_9 | -

Subsystem: Inositol phosphate metabolism